# Carbapenem biosynthesis - Variovorax sp. PAMC 28711
KEGG pathway vaa00332
Organism: Variovorax sp. PAMC 28711 (Prokaryotes > Bacteria > Betaproteobacteria > Variovorax)
Genes are placed on KEGG's reference pathway by orthology. The organism may not use every step.
Class: Metabolism > Biosynthesis of other secondary metabolites

[Reactions]
- L-Glutamate => L-Glutamyl 5-phosphate. ATP + L-Glutamate <=> ADP + L-Glutamyl 5-phosphate (R00239, EC 2.7.2.11). Catalysed by glutamate 5-kinase: AX767_05220.
- L-Glutamyl 5-phosphate => L-Glutamate 5-semialdehyde. L-Glutamate 5-semialdehyde + Orthophosphate + NADP+ <=> L-Glutamyl 5-phosphate + NADPH + H+ (R03313, EC 1.2.1.41). Catalysed by glutamate-5-semialdehyde dehydrogenase: AX767_11900.
